Cardiolipin Biosynthesis CL(i-12:0/18:2(9Z,11Z)/a-25:0/a-15:0)[rac] (PW568307)

Organism: Bos taurus
Category: Metabolic
Propagated by homology from PW359388

Description
Cardiolipin (CL) is an important component of the inner mitochondrial membrane where it constitutes about 20% of the total lipid composition. It is essential for the optimal function of numerous enzymes that are involved in mitochondrial energy metabolism (Wikipedia). Cardiolipin biosynthesis occurs mainly in the mitochondria, but there also exists an alternative synthesis route for CDP-diacylglycerol that takes place in the endoplasmic reticulum. This second route may supplement this pathway. All membrane-localized enzymes are coloured dark green in the image. First, dihydroxyacetone phosphate (or glycerone phosphate) from glycolysis is used by the cytosolic enzyme glycerol-3-phosphate dehydrogenase [NAD(+)] to synthesize sn-glycerol 3-phosphate. Second, the mitochondrial outer membrane enzyme glycerol-3-phosphate acyltransferase esterifies an acyl-group to the sn-1 position of sn-glycerol 3-phosphate to form 1-acyl-sn-glycerol 3-phosphate (lysophosphatidic acid or LPA). Third, the enzyme 1-acyl-sn-glycerol-3-phosphate acyltransferase converts LPA into phosphatidic acid (PA or 1,2-diacyl-sn-glycerol 3-phosphate) by esterifying an acyl-group to the sn-2 position of the glycerol backbone. PA is then transferred to the inner mitochondrial membrane to continue cardiolipin synthesis. Fourth, magnesium-dependent phosphatidate cytidylyltransferase catalyzes the conversion of PA into CDP-diacylglycerol. Fifth, CDP-diacylglycerol--glycerol-3-phosphate 3-phosphatidyltransferase synthesizes phosphatidylglycerophosphate (PGP). Sixth, phosphatidylglycerophosphatase and protein-tyrosine phosphatase dephosphorylates PGP to form phosphatidylglycerol (PG). Last, cardiolipin synthase catalyzes the synthesis of cardiolipin by transferring a phosphatidyl group from a second CDP-diacylglycerol to PG. It requires a divalent metal cation cofactor.

Reactions among these elements
1. Dihydroxyacetone phosphate + NADH => Glycerol 3-phosphate + NAD; catalysed by Glycerol-3-phosphate dehydrogenase [NAD(+)], cytoplasmic (GPD1)
2. Isododecanoyl-CoA + Glycerol 3-phosphate => Coenzyme A + LysoPA(i-12:0/0:0); catalysed by Glycerol-3-phosphate acyltransferase
3. LysoPA(i-12:0/0:0) + (9Z,11Z)-Octadecadienoyl-CoA => PA(i-12:0/18:2(9Z,11Z)) + Coenzyme A; catalysed by 1-Acyl-sn-glycerol-3-phosphate acyltransferase epsilon
4. Cytidine triphosphate + PA(i-12:0/18:2(9Z,11Z)) => Pyrophosphate + CDP-DG(i-12:0/18:2(9Z,11Z)); catalysed by Phosphatidate cytidylyltransferase 2
5. CDP-DG(i-12:0/18:2(9Z,11Z)) + Glycerol 3-phosphate => PGP(i-12:0/18:2(9Z,11Z)) + Cytidine monophosphate; catalysed by CDP-diacylglycerol--glycerol-3-phosphate 3-phosphatidyltransferase, mitochondrial

Proteins
Glycerol-3-phosphate dehydrogenase [NAD(+)], cytoplasmic (GPD1, Q5EA88); Glycerol-3-phosphate dehydrogenase [NAD(+)], cytoplasmic (GPD1, Q2HJE6); Phosphatidate cytidylyltransferase 2 (CDS2, A0JNC1); CDP-diacylglycerol--glycerol-3-phosphate 3-phosphatidyltransferase, mitochondrial (PGS1, Q2KJ28); Glycerol-3-phosphate acyltransferase; 1-Acyl-sn-glycerol-3-phosphate acyltransferase epsilon; Phosphatidylglycerophosphatase and protein-tyrosine phosphatase 1; Cardiolipin synthase

Genes in the diagram
GPAM, AGPAT4, PTPMT1, CRLS1

Metabolites
(9Z,11Z)-Octadecadienoyl-CoA; CDP-DG(a-25:0/a-15:0); CDP-DG(i-12:0/18:2(9Z,11Z)); Coenzyme A; Cytidine monophosphate; Cytidine triphosphate; Dihydroxyacetone phosphate; Glycerol 3-phosphate; Hydrogen Ion; Isododecanoyl-CoA; LysoPA(i-12:0/0:0); NAD; NADH; PA(i-12:0/18:2(9Z,11Z)); PG(16:0/16:0); PGP(i-12:0/18:2(9Z,11Z)); Phosphate; Pyrophosphate; Water